Pathway: Streptomycin biosynthesis - Leclercia sp. LSNIH3
KEGG pathway leh00521
Organism: Leclercia sp. LSNIH3 (Prokaryotes > Bacteria > Enterobacteria > Leclercia)
Projected from a reference pathway through KEGG orthologs, so not all of it need apply to this organism.
Class: Metabolism > Biosynthesis of other secondary metabolites

Streptomycin is an aminocyclitol-aminoglycoside antibiotic produced by Streptomyces griseus. Streptomycin consists of aminocyclitol (streptidine), 6-deoxyhexose (streptose), and N-methyl-L-glucosamine moieties, which are formed by independent biosynthetic pathways. All of the moieties are derived from D-glucose. The streptidine moiety is synthesized via myo-inositol, which is then oxidized at C-1 and transaminated to give scyllo-inosamine. After phosphorylation, the compound is transamidinated by arginine. The same procedure is repeated at the C-3 position. The streptose moiety is made from D-glucose via a dTDP-glucose pathway. The exact biosynthetic route for the N-methyl-L-glucosamine moiety is unknown, though the biosynthetic gene cluster have been proposed.

dTDP-L-Rha biosynthesis, Glc-1P => dTDP-L-Rha (module M00793, complete in this genome):
1) D-Glucose 1-phosphate => dTDP-glucose. dTTP + D-Glucose 1-phosphate <=> Diphosphate + dTDP-glucose (R02328, EC 2.7.7.24). Catalysed by glucose-1-phosphate thymidylyltransferase: C3F35_08830, C3F35_19920.
2) dTDP-glucose => dTDP-4-oxo-6-deoxy-D-glucose. dTDP-glucose <=> dTDP-4-oxo-6-deoxy-D-glucose + H2O (R06513, EC 4.2.1.46). Catalysed by dTDP-glucose 4,6-dehydratase: rfbB (C3F35_08820), rfbB (C3F35_19910).
3) dTDP-4-oxo-6-deoxy-D-glucose <=> dTDP-4-dehydro-beta-L-rhamnose (R06514, EC 5.1.3.13). Catalysed by dTDP-4-dehydrorhamnose 3,5-epimerase: rfbC (C3F35_08835).
4) dTDP-4-dehydro-beta-L-rhamnose => dTDP-L-rhamnose. dTDP-L-rhamnose + NADP+ <=> dTDP-4-dehydro-beta-L-rhamnose + NADPH + H+ (R02777, EC 1.1.1.133). Catalysed by dTDP-4-dehydrorhamnose reductase: C3F35_08825, C3F35_19915.

Further reactions:
D-Glucose 1-phosphate <=> D-Glucose 6-phosphate (R08639, EC 5.4.2.2). Catalysed by phosphoglucomutase: C3F35_05210.
1D-myo-Inositol 3-phosphate => myo-Inositol. 1D-myo-Inositol 3-phosphate + H2O <=> myo-Inositol + Orthophosphate (R01187, EC 3.1.3.25). Catalysed by myo-inositol-1(or 4)-monophosphatase: C3F35_03565, C3F35_17775.
D-Glucose => D-Glucose 6-phosphate. ATP + D-Glucose <=> ADP + D-Glucose 6-phosphate (R00299, EC 2.7.1.2). Catalysed by glucokinase: C3F35_18465.

Compounds on the reference map, across all species:
D-Glucose; D-Glucose 6-phosphate; D-Glucose 1-phosphate; myo-Inositol; Streptomycin; dTDP-4-dehydro-beta-L-rhamnose; 2,4,6/3,5-Pentahydroxycyclohexanone; dTDP-glucose; Streptidine 6-phosphate; Streptomycin 6-phosphate; 1-Amino-1-deoxy-scyllo-inositol; Dihydrostreptomycin 6-phosphate; 1-Amino-1-deoxy-scyllo-inositol 4-phosphate; 1-Guanidino-1-deoxy-scyllo-inositol 4-phosphate; 1D-1-Guanidino-3-amino-1,3-dideoxy-scyllo-inositol; dTDP-L-rhamnose; dTDP-L-dihydrostreptose; 1D-myo-Inositol 3-phosphate; 1-Guanidino-1-deoxy-scyllo-inositol; 1D-1-Guanidino-1-deoxy-3-dehydro-scyllo-inositol; O-(1->4)-alpha-L-Dihydrostreptosyl-streptidine 6-phosphate; NDP-N-methyl-L-glucosamine; N1-Amidinostreptamine 6-phosphate; dTDP-4-oxo-6-deoxy-D-glucose

Modules complete in this genome:
dTDP-L-Rha biosynthesis, Glc-1P => dTDP-L-Rha (M00793)

Related pathways:
Polyketide sugar unit biosynthesis
